One subsystem of Generic genome-scale metabolic model of Homo sapiens (QuantitativeBiology/ai-hackathon-humangem), a genome-scale metabolic model of Homo sapiens: 251 reactions and 6 genes.

reaction | equation | compartment | EC | gene rule | PMID
Hydrolysis of Alanylalanine | H2O + D-alanyl-D-alanine -> 2 alanine | cytosol | 3.4.13.18 | CNDP2 | 6993048, 4652039, 4919261, 20178671, 12473676
Hydrolysis of Glycylycine | H2O + Glycyl-Glycine -> 2 glycine | cytosol | 3.4.13.- | CNDP2 or CNDP1 | 6993048, 4652039, 4919261, 20178671, 12473676
Hydrolysis of Glycylsarcosine | H2O + Glycylsarcosine -> glycine + sarcosine | cytosol | 3.4.14.9 | TPP1 | 6746633, 4778946, 7171621, 3293467
Hydrolysis of Leucylleucine | H2O + Leucylleucine -> 2 leucine | cytosol | 3.4.11.- | LAP3 | 1908238, 1931152
Hydrolysis of Glycylproline | H2O + L-Prolinylglycine -> glycine + proline | cytosol | 3.4.13.9 | PEPD | 15552267
Hydrolysis of Leucylglycine | H2O + Leucyl-Glycine -> glycine + leucine | cytosol | - | - | -
Hydrolysis of AlaArgCys | 2 H2O + Alanyl-Arginyl-Cysteine -> alanine + arginine + cysteine | cytosol | - | - | -
Hydrolysis of ArgAlaAla | arginine + D-alanyl-D-alanine -> H2O + Arginyl-Alanyl-Alanine | cytosol | - | - | -
Hydrolysis of ArgGlyGly | arginine + Glycyl-Glycine -> H2O + Arginyl-Glycyl-Glycine | cytosol | - | - | -
Hydrolysis of AlaArgGly | 2 H2O + Alanyl-Arginyl-Glycine -> alanine + arginine + glycine | cytosol | - | - | -
Hydrolysis of AlaAsnLeu | 2 H2O + Alanyl-Asparaginyl-Leucine -> alanine + asparagine + leucine | cytosol | - | - | -
Hydrolysis of AlaGlyLys | 2 H2O + Alanyl-Glycyl-Lysine -> alanine + glycine + lysine | cytosol | - | - | -
Hydrolysis of AlaHisAla | 2 H2O + Alanyl-Histidyl-Alanine -> 2 alanine + histidine | cytosol | - | - | -
Hydrolysis of AlaLysThr | 2 H2O + Alanyl-Lysine-Threonine -> alanine + lysine + threonine | cytosol | - | - | -
Hydrolysis of ArgAlaPhe | 2 H2O + Arginyl-Alanine-Phenylalanine -> alanine + arginine + phenylalanine | cytosol | - | - | -
Hydrolysis of ArgAlaThr | 2 H2O + Arginyl-Alanyl-Threonine -> alanine + arginine + threonine | cytosol | - | - | -
Hydrolysis of ArgArg | H2O + Arginyl-Arginine -> 2 arginine | cytosol | - | - | -
Hydrolysis of ArgArgLys | 2 H2O + Arginyl-Arginyl-Lysine -> 2 arginine + lysine | cytosol | - | - | -
Hydrolysis of ArgArgMet | 2 H2O + Arginyl-Arginyl-Metheonine -> 2 arginine + methionine | cytosol | - | - | -
Hydrolysis of ArgCysGly | 2 H2O + Arginyl-Cystinyl-Glycine -> arginine + cysteine + glycine | cytosol | - | - | -
Hydrolysis of ArgCysSer | 2 H2O + Arginyl-Cystinyl-Serine -> arginine + cysteine + serine | cytosol | - | - | -
Hydrolysis of ArgGluGlu | 2 H2O + Arginyl-Glutamyl-Glutamate -> arginine + 2 glutamate | cytosol | - | - | -
Hydrolysis of ArgGluPro | 2 H2O + Arginyl-Glutamyl-Proline -> arginine + glutamate + proline | cytosol | - | - | -
Hydrolysis of ArgHisThr | 2 H2O + Arginyl-Histidyl-Threonine -> arginine + histidine + threonine | cytosol | - | - | -
Hydrolysis of ArgLeuPhe | 2 H2O + Arginyl-Leucyl-Phenylalanine -> arginine + leucine + phenylalanine | cytosol | - | - | -
Hydrolysis of ArgLysAsp | 2 H2O + Arginyl-Lysyl-Aspartate -> arginine + aspartate + lysine | cytosol | - | - | -
Hydrolysis of ArgPheArg | 2 H2O + Arginyl-Phenylalanine-Arginine -> 2 arginine + phenylalanine | cytosol | - | - | -
Hydrolysis of ArgProMet | 2 H2O + Arginyl-Prolyl-Methionine -> arginine + methionine + proline | cytosol | - | - | -
Hydrolysis of ArgProThr | 2 H2O + Arginyl-Prolyl-Threonine -> arginine + proline + threonine | cytosol | - | - | -
Hydrolysis of ArgSerSer | 2 H2O + Arginyl-Seryl-Serine -> arginine + 2 serine | cytosol | - | - | -
Hydrolysis of ArgTyrVal | 2 H2O + Arginyl-Tyrosyl-Valine -> arginine + tyrosine + valine | cytosol | - | - | -
Hydrolysis of ArgValCys | 2 H2O + Arginyl-Valyl-Cysteine -> arginine + cysteine + valine | cytosol | - | - | -
Hydrolysis of ArgValTrp | 2 H2O + Arginyl-Valyl-Tryptophan -> arginine + tryptophan + valine | cytosol | - | - | -
Hydrolysis of TrpGlyLeu | tryptophan + Glycylleucine -> H2O + Tryptophanyl-Glycyl-Leucine | cytosol | - | - | -
Hydrolysis of TrpGlyPhe | tryptophan + Glycyl-Phenylalanine -> H2O + Tryptophanyl-Glycyl-Phenylalanine | cytosol | - | - | -
Hydrolysis of TrpProGly | tryptophan + L-Prolinylglycine -> H2O + Tryptophanyl-Prolyl-Glycine | cytosol | - | - | -
Hydrolysis of AsnAsnArg | 2 H2O + Asparaginyl-Asparaginyl-Arginine -> arginine + 2 asparagine | cytosol | - | - | -
Hydrolysis of AsnCysCys | 2 H2O + Asparaginyl-Cysteinyl-Cysteine -> asparagine + 2 cysteine | cytosol | - | - | -
Hydrolysis of AsnMetPro | 2 H2O + Asparaginyl-Methionyl-Proline -> asparagine + methionine + proline | cytosol | - | - | -
Hydrolysis of AsnPheAsp | 2 H2O + Asparaginyl-Phenylalanyl-Aspartate -> asparagine + aspartate + phenylalanine | cytosol | - | - | -
Hydrolysis of AsnPheCys | 2 H2O + Asparaginyl-Phenylalanyl-Cysteine -> asparagine + cysteine + phenylalanine | cytosol | - | - | -
Hydrolysis of AsnTyrGly | 2 H2O + Asparaginyl-Tyrosyl-Glycine -> asparagine + glycine + tyrosine | cytosol | - | - | -
Hydrolysis of AsnTyrPhe | 2 H2O + Asparaginyl-Tyrosyl-Phenylalanine -> asparagine + phenylalanine + tyrosine | cytosol | - | - | -
Hydrolysis of AsnTyrThr | 2 H2O + Asparaginyl-Tyrosyl-Threonine -> asparagine + threonine + tyrosine | cytosol | - | - | -
Hydrolysis of AspAlaArg | 2 H2O + Aspartyl-Alanyl-Arginine -> alanine + arginine + aspartate | cytosol | - | - | -
Hydrolysis of AspAsnGlu | 2 H2O + Aspartyl-Asparaginyl-Glutamate -> asparagine + aspartate + glutamate | cytosol | - | - | -
Hydrolysis of AspGlu | H2O + Aspartyl-Glutamate -> aspartate + glutamate | cytosol | - | - | -
Hydrolysis of AspGluPro | 2 H2O + Aspartyl-Glutamyl-Proline -> aspartate + glutamate + proline | cytosol | - | - | -
Hydrolysis of AspGluTrp | 2 H2O + Aspartyl-Glutamyl-Tryptophan -> aspartate + glutamate + tryptophan | cytosol | - | - | -
Hydrolysis of AspHisCys | 2 H2O + Aspartyl-Histidyl-Cysteine -> aspartate + cysteine + histidine | cytosol | - | - | -
Hydrolysis of AspHisPro | 2 H2O + Aspartyl-Histidyl-Proline -> aspartate + histidine + proline | cytosol | - | - | -
Hydrolysis of AspLysGlu | 2 H2O + Aspartyl-Lysyl-Glutamate -> aspartate + glutamate + lysine | cytosol | - | - | -
Hydrolysis of AspLysHis | 2 H2O + Aspartyl-Lysyl-Histidine -> aspartate + histidine + lysine | cytosol | - | - | -
Hydrolysis of AspMetAsp | 2 H2O + Aspartyl-Methionyl-Aspartate -> 2 aspartate + methionine | cytosol | - | - | -
Hydrolysis of AspProLys | 2 H2O + Aspartyl-Prolyl-Lysine -> aspartate + lysine + proline | cytosol | - | - | -
Hydrolysis of AspValAsn | 2 H2O + Aspartyl-Valyl-Asparagine -> asparagine + aspartate + valine | cytosol | - | - | -
Hydrolysis of CysAsnMet | 2 H2O + Cystyl-Asparaginyl-Methionine -> asparagine + cysteine + methionine | cytosol | - | - | -
Hydrolysis of CysAspPhe | 2 H2O + Cystyl-Aspartyl-Phenylalanine -> aspartate + cysteine + phenylalanine | cytosol | - | - | -
Hydrolysis of CysCys | H2O + Cystyl-Cysteine -> 2 cysteine | cytosol | - | - | -
Hydrolysis of CysGlnMet | 2 H2O + Cystyl-Glutaminyl-Methionine -> cysteine + glutamine + methionine | cytosol | - | - | -
Hydrolysis of CysGluHis | 2 H2O + Cystyl-Glutamyl-Histidine -> cysteine + glutamate + histidine | cytosol | - | - | -
Hydrolysis of CysGluTrp | 2 H2O + Cystyl-Glutamyl-Tryptophan -> cysteine + glutamate + tryptophan | cytosol | - | - | -
Hydrolysis of CysLeuThr | 2 H2O + Cystyl-Leucyl-Threonine -> cysteine + leucine + threonine | cytosol | - | - | -
Hydrolysis of CysSerMet | 2 H2O + Cystyl-Seryl-Methionine -> cysteine + methionine + serine | cytosol | - | - | -
Hydrolysis of CysTyrAsn | 2 H2O + Cystyl-Tyrosyl-Asparagine -> asparagine + cysteine + tyrosine | cytosol | - | - | -
Hydrolysis of GlnAsnGln | 2 H2O + Glutaminyl-Asparaginyl-Glutamine -> asparagine + 2 glutamine | cytosol | - | - | -
Hydrolysis of GlnHisHis | 2 H2O + Glutaminyl-Histidyl-Histidine -> glutamine + 2 histidine | cytosol | - | - | -
Hydrolysis of GlnHisLys | 2 H2O + Glutaminyl-Histidyl-Lysine -> glutamine + histidine + lysine | cytosol | - | - | -
Hydrolysis of GlnLysLys | 2 H2O + Glutaminyl-Lysyl-Lysine -> glutamine + 2 lysine | cytosol | - | - | -
Hydrolysis of GlnLysTrp | 2 H2O + Glutaminyl-Lysyl-Tryptophan -> glutamine + lysine + tryptophan | cytosol | - | - | -
Hydrolysis of GlnProGlu | 2 H2O + Glutaminyl-Prolyl-Glutamate -> glutamate + glutamine + proline | cytosol | - | - | -
Hydrolysis of GlnTrpGlu | 2 H2O + Glutaminyl-Tryptophanyl-Glutamate -> glutamate + glutamine + tryptophan | cytosol | - | - | -
Hydrolysis of GlnTyrLeu | 2 H2O + Glutaminyl-Tyrosyl-Leucine -> glutamine + leucine + tyrosine | cytosol | - | - | -
Hydrolysis of GluArgLeu | 2 H2O + Glutamyl-Arginyl-Leucine -> arginine + glutamate + leucine | cytosol | - | - | -
Hydrolysis of GluAsnLeu | 2 H2O + Glutamyl-Asparaginyl-Leucine -> asparagine + glutamate + leucine | cytosol | - | - | -
Hydrolysis of GluGlu | H2O + Glutamyl-Glutamate -> 2 glutamate | cytosol | - | - | -
Hydrolysis of GluIleLys | 2 H2O + Glutamyl-Isoleucyl-Lysine -> glutamate + isoleucine + lysine | cytosol | - | - | -
Hydrolysis of GluLeu | H2O + Glutamyl-Leucine -> glutamate + leucine | cytosol | - | - | -
Hydrolysis of GluMet | H2O + Glutamyl-Methionine -> glutamate + methionine | cytosol | - | - | -
Hydrolysis of GluMetHis | 2 H2O + Glutamyl-Methioninyl-Histidine -> glutamate + histidine + methionine | cytosol | - | - | -
Hydrolysis of GluThr | H2O + Glutamyl-Threonine -> glutamate + threonine | cytosol | - | - | -
Hydrolysis of GluThrLys | 2 H2O + Glutamyl-Threonyl-Lysine -> glutamate + lysine + threonine | cytosol | - | - | -
Hydrolysis of GluTrpAla | 2 H2O + Glutamyl-Tryptophanyl-Alanine -> alanine + glutamate + tryptophan | cytosol | - | - | -
Hydrolysis of GlyHisAsn | 2 H2O + Glycyl-Histidyl-Asparagine -> asparagine + glycine + histidine | cytosol | - | - | -
Hydrolysis of GlyHisLys | 2 H2O + Glycyl-Histidyl-Lysine -> glycine + histidine + lysine | cytosol | - | - | -
Hydrolysis of GlyLysCys | 2 H2O + Glycyl-Lysyl-Cysteine -> cysteine + glycine + lysine | cytosol | - | - | -
Hydrolysis of GlyLysPhe | 2 H2O + Glycyl-Lysyl-Phenylalanine -> glycine + lysine + phenylalanine | cytosol | - | - | -
Hydrolysis of GlyTyrLys | 2 H2O + Glycyl-Tyrosyl-Lysine -> glycine + lysine + tyrosine | cytosol | - | - | -
Hydrolysis of GlyValHis | 2 H2O + Glycyl-Valyl-Histidine -> glycine + histidine + valine | cytosol | - | - | -
Hydrolysis of HisArgCys | 2 H2O + Histidyl-Arginyl-Cysteine -> arginine + cysteine + histidine | cytosol | - | - | -
Hydrolysis of HisArgSer | 2 H2O + Histidyl-Arginyl-Serine -> arginine + histidine + serine | cytosol | - | - | -
Hydrolysis of HisAsp | H2O + Histidyl-Aspartate -> aspartate + histidine | cytosol | - | - | -
Hydrolysis of HisCysCys | 2 H2O + Histidyl-Cystyl-Cysteine -> 2 cysteine + histidine | cytosol | - | - | -
Hydrolysis of HisGlnAla | 2 H2O + Histidyl-Glutaminyl-Alanine -> alanine + glutamine + histidine | cytosol | - | - | -
Hydrolysis of HisGlu | H2O + Histidyl-Glutamate -> glutamate + histidine | cytosol | - | - | -
Hydrolysis of HisGluGln | 2 H2O + Histidyl-Glutamyl-Glutamine -> glutamate + glutamine + histidine | cytosol | - | - | -
Hydrolysis of HisGlyLys | 2 H2O + Histidyl-Glycyl-Lysine -> glycine + histidine + lysine | cytosol | - | - | -
Hydrolysis of HisHisLys | 2 H2O + Histidyl-Histidyl-Lysine -> 2 histidine + lysine | cytosol | - | - | -
Hydrolysis of HisLysAla | 2 H2O + Histidyl-Lysyl-Alanine -> alanine + histidine + lysine | cytosol | - | - | -
Hydrolysis of HisLysGlu | 2 H2O + Histidyl-Lysyl-Glutamate -> glutamate + histidine + lysine | cytosol | - | - | -
Hydrolysis of HisLysIle | 2 H2O + Histidyl-Lysyl-Isoleucine -> histidine + isoleucine + lysine | cytosol | - | - | -
Hydrolysis of HisLysThr | 2 H2O + Histidyl-Lysyl-Threonine -> histidine + lysine + threonine | cytosol | - | - | -
Hydrolysis of HisLysVal | 2 H2O + Histidyl-Lysyl-Valine -> histidine + lysine + valine | cytosol | - | - | -
Hydrolysis of HisMet | H2O + Histidyl-Methionine -> histidine + methionine | cytosol | - | - | -
Hydrolysis of HisMetGln | 2 H2O + Histidyl-Methionyl-Glutamine -> glutamine + histidine + methionine | cytosol | - | - | -
Hydrolysis of HisPheArg | 2 H2O + Histidyl-Phenylalanyl-Arginine -> arginine + histidine + phenylalanine | cytosol | - | - | -
Hydrolysis of HisProLys | 2 H2O + Histidyl-Prolyl-Lysine -> histidine + lysine + proline | cytosol | - | - | -
Hydrolysis of HisTrpHis | 2 H2O + Histidyl-Tryptophanyl-Histidine -> 2 histidine + tryptophan | cytosol | - | - | -
Hydrolysis of IleArgIle | 2 H2O + Isoleucyl-Arginyl-Isoleucine -> arginine + 2 isoleucine | cytosol | - | - | -
Hydrolysis of IleAsnHis | 2 H2O + Isoleucyl-Asparaginyl-Histidine -> asparagine + histidine + isoleucine | cytosol | - | - | -
Hydrolysis of IleAsp | H2O + Isolecyl-Aspartate -> aspartate + isoleucine | cytosol | - | - | -
Hydrolysis of IleGlnGlu | 2 H2O + Isolecyl-Glutaminyl-Glutamate -> glutamate + glutamine + isoleucine | cytosol | - | - | -
Hydrolysis of IleGlyArg | 2 H2O + Isolecyl-Glycyl-Arginine -> arginine + glycine + isoleucine | cytosol | - | - | -
Hydrolysis of IleProLys | 2 H2O + Isolecyl-Prolyl-Lysine -> isoleucine + lysine + proline | cytosol | - | - | -
Hydrolysis of IleSerArg | 2 H2O + Isolecyl-Seryl-Arginine -> arginine + isoleucine + serine | cytosol | - | - | -
Hydrolysis of IleTrpTyr | 2 H2O + Isolecyl-Tryptophanyl-Tyrosine -> isoleucine + tryptophan + tyrosine | cytosol | - | - | -
Hydrolysis of LeuAlaArg | 2 H2O + Leucyl-Alanyl-Arginine -> alanine + arginine + leucine | cytosol | - | - | -
Hydrolysis of LeuAsnAsp | 2 H2O + Leucyl-Asparaginyl-Aspartate -> asparagine + aspartate + leucine | cytosol | - | - | -
Hydrolysis of LeuAspLys | 2 H2O + Leucyl-Aspartyl-Lysine -> aspartate + leucine + lysine | cytosol | - | - | -
Hydrolysis of LeuLeuTrp | 2 H2O + Leucyl-Leucyl-Tryptophan -> 2 leucine + tryptophan | cytosol | - | - | -
Hydrolysis of LeuPro | H2O + Leucyl-Proline -> leucine + proline | cytosol | - | - | -
Hydrolysis of LeuProArg | 2 H2O + Leucyl-Prolyl-Arginine -> arginine + leucine + proline | cytosol | - | - | -
Hydrolysis of LeuSerTrp | 2 H2O + Leucyl-Seryl-Tryptophan -> leucine + serine + tryptophan | cytosol | - | - | -
Hydrolysis of LeuTrp | H2O + Leucyl-Tryptophan -> leucine + tryptophan | cytosol | - | - | -
Hydrolysis of LeuTrpArg | 2 H2O + Leucyl-Tryptophanyl-Arginine -> arginine + leucine + tryptophan | cytosol | - | - | -
Hydrolysis of LeuTyrTyr | 2 H2O + Leucyl-Tyrosyl-Tyrosine -> leucine + 2 tyrosine | cytosol | - | - | -
Hydrolysis of LeuVal | H2O + Leucyl-Valine -> leucine + valine | cytosol | - | - | -
Hydrolysis of LysArgLeu | 2 H2O + Lysyl-Arginyl-Leucine -> arginine + leucine + lysine | cytosol | - | - | -
Hydrolysis of LysCysHis | 2 H2O + Lysyl-Cysteinyl-Histidine -> cysteine + histidine + lysine | cytosol | - | - | -
Hydrolysis of LysGlnPhe | 2 H2O + Lysyl-Glutaminyl-Phenylalanine -> glutamine + lysine + phenylalanine | cytosol | - | - | -
Hydrolysis of LysGluGlu | 2 H2O + Lysyl-Glutamyl-Glutamate -> 2 glutamate + lysine | cytosol | - | - | -
Hydrolysis of LysLysLys | 2 H2O + Lysyl-Lysyl-Lysine -> 3 lysine | cytosol | - | - | -
Hydrolysis of LysPheIle | 2 H2O + Lysyl-Phenylalanyl-Isoleucine -> isoleucine + lysine + phenylalanine | cytosol | - | - | -
Hydrolysis of LysTrpArg | 2 H2O + Lysyl-Tryptophanyl-Arginine -> arginine + lysine + tryptophan | cytosol | - | - | -
Hydrolysis of LysTyrIle | 2 H2O + Lysyl-Tyrosyl-Isoleucine -> isoleucine + lysine + tyrosine | cytosol | - | - | -
Hydrolysis of LysValPhe | 2 H2O + Lysyl-Valyl-Phenylalanine -> lysine + phenylalanine + valine | cytosol | - | - | -
Hydrolysis of LysValTrp | 2 H2O + Lysyl-Valyl-Tryptophan -> lysine + tryptophan + valine | cytosol | - | - | -
Hydrolysis of MetArgLeu | 2 H2O + Methionyl-Arginyl-Leucine -> arginine + leucine + methionine | cytosol | - | - | -
Hydrolysis of MetAsnTyr | 2 H2O + Methionyl-Asparaginyl-Tyrosine -> asparagine + methionine + tyrosine | cytosol | - | - | -
Hydrolysis of MetGlnTyr | 2 H2O + Methionyl-Glutaminyl-Tyrosine -> glutamine + methionine + tyrosine | cytosol | - | - | -
Hydrolysis of MetGlyArg | 2 H2O + Methionyl-Glycyl-Arginine -> arginine + glycine + methionine | cytosol | - | - | -
Hydrolysis of MetHisLys | 2 H2O + Methionyl-Histidyl-Lysine -> histidine + lysine + methionine | cytosol | - | - | -
Hydrolysis of MetMetIle | 2 H2O + Methionyl-Methionyl-Isoleucine -> isoleucine + 2 methionine | cytosol | - | - | -
Hydrolysis of MetPheArg | 2 H2O + Methionyl-Phenylalanyl-Arginine -> arginine + methionine + phenylalanine | cytosol | - | - | -
Hydrolysis of MetTrpPhe | 2 H2O + Methionyl-Tryptophanyl-Phenylalanine -> methionine + phenylalanine + tryptophan | cytosol | - | - | -
Hydrolysis of PheAsnMet | 2 H2O + Phenylalanyl-Asparaginyl-Methionine -> asparagine + methionine + phenylalanine | cytosol | - | - | -
Hydrolysis of PheAsp | H2O + Phenylalanyl-Aspartate -> aspartate + phenylalanine | cytosol | - | - | -
Hydrolysis of PheGlnPhe | 2 H2O + Phenylalanyl-Glutaminyl-Phenylalanine -> glutamine + 2 phenylalanine | cytosol | - | - | -
Hydrolysis of PheLeu | H2O + Phenylalanyl-Leucine -> leucine + phenylalanine | cytosol | - | - | -
Hydrolysis of PheLeuAsp | 2 H2O + Phenylalanyl-Leucyl-Aspartate -> aspartate + leucine + phenylalanine | cytosol | - | - | -
Hydrolysis of PheLeuHis | 2 H2O + Phenylalanyl-Leucyl-Histidine -> histidine + leucine + phenylalanine | cytosol | - | - | -
Hydrolysis of PheLysAla | 2 H2O + Phenylalanyl-Lysyl-Alanine -> alanine + lysine + phenylalanine | cytosol | - | - | -
Hydrolysis of PheLysPro | 2 H2O + Phenylalanyl-Lysyl-Proline -> lysine + phenylalanine + proline | cytosol | - | - | -
Hydrolysis of PhePhe | H2O + Phenylalanyl-Phenylalanine -> 2 phenylalanine | cytosol | - | - | -
Hydrolysis of PhePheAsn | 2 H2O + Phenylalanyl-Phenylalaninyl-Asparagine -> asparagine + 2 phenylalanine | cytosol | - | - | -
Hydrolysis of PhePheThr | 2 H2O + Phenylalanyl-Phenylalaninyl-Threonine -> 2 phenylalanine + threonine | cytosol | - | - | -
Hydrolysis of PheProArg | 2 H2O + Phenylalanyl-Prolyl-Arginine -> arginine + phenylalanine + proline | cytosol | - | - | -
Hydrolysis of PheSerTrp | 2 H2O + Phenylalanyl-Seryl-Tryptophan -> phenylalanine + serine + tryptophan | cytosol | - | - | -
Hydrolysis of PheThrLys | 2 H2O + Phenylalanyl-Threonyl-Lysine -> lysine + phenylalanine + threonine | cytosol | - | - | -
Hydrolysis of PheTrpLeu | 2 H2O + Phenylalanyl-Tryptophanyl-Leucine -> leucine + phenylalanine + tryptophan | cytosol | - | - | -
Hydrolysis of PheTyr | H2O + Phenylalanyl-Tyrosine -> phenylalanine + tyrosine | cytosol | - | - | -
Hydrolysis of PheTyrGln | 2 H2O + Phenylalanyl-Tyrosinyl-Glutamine -> glutamine + phenylalanine + tyrosine | cytosol | - | - | -
Hydrolysis of PheTyrLys | 2 H2O + Phenylalanyl-Tyrosinyl-Lysine -> lysine + phenylalanine + tyrosine | cytosol | - | - | -
Hydrolysis of ProArgAsp | 2 H2O + Prolyl-Arginyl-Aspartate -> arginine + aspartate + proline | cytosol | - | - | -
Hydrolysis of ProArgCys | 2 H2O + Prolyl-Arginyl-Cysteine -> arginine + cysteine + proline | cytosol | - | - | -
Hydrolysis of ProAsnCys | 2 H2O + Prolyl-Asparaginyl-Cysteine -> asparagine + cysteine + proline | cytosol | - | - | -
Hydrolysis of ProCys | H2O + Prolyl-Cysteine -> cysteine + proline | cytosol | - | - | -
Hydrolysis of ProGlnPro | 2 H2O + Prolyl-Glutaminyl-Proline -> glutamine + 2 proline | cytosol | - | - | -
Hydrolysis of ProGluLys | 2 H2O + Prolyl-Glutamatsyl-Lysine -> glutamate + lysine + proline | cytosol | - | - | -
Hydrolysis of ProHis | H2O + Prolyl-Histidine -> histidine + proline | cytosol | - | - | -
Hydrolysis of ProHisTyr | 2 H2O + Prolyl-Histidyl-Tyrosine -> histidine + proline + tyrosine | cytosol | - | - | -
Hydrolysis of ProLeuArg | 2 H2O + Prolyl-Leucyl-Arginine -> arginine + leucine + proline | cytosol | - | - | -
Hydrolysis of ProLysPro | 2 H2O + Prolyl-Lysyl-Proline -> lysine + 2 proline | cytosol | - | - | -
Hydrolysis of ProPhe | H2O + Prolyl-Phenylalanine -> phenylalanine + proline | cytosol | - | - | -
Hydrolysis of ProProArg | 2 H2O + Prolyl-Prolyl-Arginine -> arginine + 2 proline | cytosol | - | - | -
Hydrolysis of ProProPro | 2 H2O + Prolyl-Prolyl-Proline -> 3 proline | cytosol | - | - | -
Hydrolysis of ProTrpLys | 2 H2O + Prolyl-Tryptophanyl-Lysine -> lysine + proline + tryptophan | cytosol | - | - | -
Hydrolysis of ProTrpThr | 2 H2O + Prolyl-Tryptophanyl-Threonine -> proline + threonine + tryptophan | cytosol | - | - | -
Hydrolysis of ProValGln | 2 H2O + Prolyl-Valyl-Glutamine -> glutamine + proline + valine | cytosol | - | - | -
Hydrolysis of SerArgAla | 2 H2O + Seryl-Arginyl-Alanine -> alanine + arginine + serine | cytosol | - | - | -
Hydrolysis of SerArgTrp | 2 H2O + Seryl-Arginyl-Tryptophan -> arginine + serine + tryptophan | cytosol | - | - | -
Hydrolysis of SerCysArg | 2 H2O + Seryl-Cysteinyl-Arginine -> arginine + cysteine + serine | cytosol | - | - | -
Hydrolysis of SerGlyGlu | 2 H2O + Seryl-Glycyl-Glutamate -> glutamate + glycine + serine | cytosol | - | - | -
Hydrolysis of SerLysHis | 2 H2O + Seryl-Lysyl-Histidine -> histidine + lysine + serine | cytosol | - | - | -
Hydrolysis of SerPheLys | 2 H2O + Seryl-Phenylalanyl-Lysine -> lysine + phenylalanine + serine | cytosol | - | - | -
Hydrolysis of SerTrpHis | 2 H2O + Seryl-Tryptophanyl-Histidine -> histidine + serine + tryptophan | cytosol | - | - | -
Hydrolysis of ThrArgTyr | 2 H2O + Threonyl-Arginyl-Tyrosine -> arginine + threonine + tyrosine | cytosol | - | - | -
Hydrolysis of ThrAsnTyr | 2 H2O + Threonyl-Asparaginyl-Tyrosine -> asparagine + threonine + tyrosine | cytosol | - | - | -
Hydrolysis of ThrGlnGlu | 2 H2O + Threonyl-Glutaminyl-Glutamate -> glutamate + glutamine + threonine | cytosol | - | - | -
Hydrolysis of ThrGlnTyr | 2 H2O + Threonyl-Glutaminyl-Tyrosine -> glutamine + threonine + tyrosine | cytosol | - | - | -
Hydrolysis of ThrHisHis | 2 H2O + Threonyl-Histidinyl-Histidine -> 2 histidine + threonine | cytosol | - | - | -
Hydrolysis of ThrIleArg | 2 H2O + Threonyl-Isoleucyl-Arginine -> arginine + isoleucine + threonine | cytosol | - | - | -
Hydrolysis of ThrMetArg | 2 H2O + Threonyl-Methionyl-Arginine -> arginine + methionine + threonine | cytosol | - | - | -
Hydrolysis of ThrPheArg | 2 H2O + Threonyl-Phenylalanyl-Arginine -> arginine + phenylalanine + threonine | cytosol | - | - | -
Hydrolysis of ThrSerArg | 2 H2O + Threonyl-Seryl-Arginine -> arginine + serine + threonine | cytosol | - | - | -
Hydrolysis of ThrThrArg | 2 H2O + Threonyl-Threonyl-Arginine -> arginine + 2 threonine | cytosol | - | - | -
Hydrolysis of ThrTyrMet | 2 H2O + Threonyl-Tyrosyl-Methionine -> methionine + threonine + tyrosine | cytosol | - | - | -
Hydrolysis of TrpAlaPro | 2 H2O + Tryptophanyl-Alanyl-Proline -> alanine + proline + tryptophan | cytosol | - | - | -
Hydrolysis of TrpArgAla | 2 H2O + Tryptophanyl-Arginyl-Alanine -> alanine + arginine + tryptophan | cytosol | - | - | -
Hydrolysis of TrpAspAsp | 2 H2O + Tryptophanyl-Aspartyl-Aspartate -> 2 aspartate + tryptophan | cytosol | - | - | -
Hydrolysis of TrpGlnGln | 2 H2O + Tryptophanyl-Glutaminyl-Glutamine -> 2 glutamine + tryptophan | cytosol | - | - | -
Hydrolysis of TrpGluGly | 2 H2O + Tryptophanyl-Glutamyl-Glycine -> glutamate + glycine + tryptophan | cytosol | - | - | -
Hydrolysis of TrpGluLeu | 2 H2O + Tryptophanyl-Glutamyl-Leucine -> glutamate + leucine + tryptophan | cytosol | - | - | -
Hydrolysis of TrpGluPro | 2 H2O + Tryptophanyl-Glutamyl-Proline -> glutamate + proline + tryptophan | cytosol | - | - | -
Hydrolysis of TrpGluTyr | 2 H2O + Tryptophanyl-Glutamyl-Tyrosine -> glutamate + tryptophan + tyrosine | cytosol | - | - | -
Hydrolysis of TrpGlyVal | 2 H2O + Tryptophanyl-Glycyl-Valine -> glycine + tryptophan + valine | cytosol | - | - | -
Hydrolysis of TrpHisMet | 2 H2O + Tryptophanyl-Histidyl-Methionine -> histidine + methionine + tryptophan | cytosol | - | - | -
Hydrolysis of TrpIleLys | 2 H2O + Tryptophanyl-Isoleucyl-Lysine -> isoleucine + lysine + tryptophan | cytosol | - | - | -
Hydrolysis of TrpIleTrp | 2 H2O + Tryptophanyl-Isoleucyl-Tryptophan -> isoleucine + 2 tryptophan | cytosol | - | - | -
Hydrolysis of TrpLeuVal | 2 H2O + Tryptophanyl-Leucyl-Valine -> leucine + tryptophan + valine | cytosol | - | - | -
Hydrolysis of TrpLys | H2O + Tryptophanyl-Lysine -> lysine + tryptophan | cytosol | - | - | -
Hydrolysis of TrpMetArg | 2 H2O + Tryptophanyl-Methionyl-Arginine -> arginine + methionine + tryptophan | cytosol | - | - | -
Hydrolysis of TrpMetVal | 2 H2O + Tryptophanyl-Methionyl-Valine -> methionine + tryptophan + valine | cytosol | - | - | -
Hydrolysis of TrpPhe | H2O + Tryptophanyl-Phenylalanine -> phenylalanine + tryptophan | cytosol | - | - | -
Hydrolysis of TrpProLeu | 2 H2O + Tryptophanyl-Prolyl-Leucine -> leucine + proline + tryptophan | cytosol | - | - | -
Hydrolysis of TrpProVal | 2 H2O + Tryptophanyl-Prolyl-Valine -> proline + tryptophan + valine | cytosol | - | - | -
Hydrolysis of TrpSerTyr | 2 H2O + Tryptophanyl-Seryl-Tyrosine -> serine + tryptophan + tyrosine | cytosol | - | - | -
Hydrolysis of TrpThrGlu | 2 H2O + Tryptophanyl-Threonyl-Glutamate -> glutamate + threonine + tryptophan | cytosol | - | - | -
Hydrolysis of TrpThrIle | 2 H2O + Tryptophanyl-Threonyl-Isoleucine -> isoleucine + threonine + tryptophan | cytosol | - | - | -
Hydrolysis of TrpThrTyr | 2 H2O + Tryptophanyl-Threonyl-Tyrosine -> threonine + tryptophan + tyrosine | cytosol | - | - | -
Hydrolysis of TrpTyrGln | 2 H2O + Tryptophanyl-Tyrosyl-Glutamine -> glutamine + tryptophan + tyrosine | cytosol | - | - | -
Hydrolysis of TrpTyrTyr | 2 H2O + Tryptophanyl-Tyrosyl-Tyrosine -> tryptophan + 2 tyrosine | cytosol | - | - | -
Hydrolysis of TrpValAsp | 2 H2O + Tryptophanyl-Valyl-Aspartate -> aspartate + tryptophan + valine | cytosol | - | - | -
Hydrolysis of TyrAla | H2O + Tyrosyl-Alanine -> alanine + tyrosine | cytosol | - | - | -
Hydrolysis of TyrAlaPhe | 2 H2O + Tyrosyl-Alaninyl-Phenylalanine -> alanine + phenylalanine + tyrosine | cytosol | - | - | -
Hydrolysis of TyrArgGlu | 2 H2O + Tyrosyl-Arginyl-Glutamate -> arginine + glutamate + tyrosine | cytosol | - | - | -
Hydrolysis of TyrArgSer | 2 H2O + Tyrosyl-Arginyl-Serine -> arginine + serine + tyrosine | cytosol | - | - | -
Hydrolysis of TyrAspArg | 2 H2O + Tyrosyl-Aspartyl-Arginine -> arginine + aspartate + tyrosine | cytosol | - | - | -
Hydrolysis of TyrCysGly | 2 H2O + Tyrosyl-Cysteinyl-Glycine -> cysteine + glycine + tyrosine | cytosol | - | - | -
Hydrolysis of TyrCysThr | 2 H2O + Tyrosyl-Cysteinyl-Threonine -> cysteine + threonine + tyrosine | cytosol | - | - | -
Hydrolysis of TyrGlu | H2O + Tyrosyl-Glutamate -> glutamate + tyrosine | cytosol | - | - | -
Hydrolysis of TyrLeuArg | 2 H2O + Tyrosyl-Leucyl-Arginine -> arginine + leucine + tyrosine | cytosol | - | - | -
Hydrolysis of TyrPheTyr | 2 H2O + Tyrosyl-Phenylalanyl-Tyrosine -> phenylalanine + 2 tyrosine | cytosol | - | - | -
Hydrolysis of TyrThr | H2O + Tyrosyl-Threonine -> threonine + tyrosine | cytosol | - | - | -
Hydrolysis of TyrTrpPhe | 2 H2O + Tyrosyl-Tryptophanyl-Phenylalanine -> phenylalanine + tryptophan + tyrosine | cytosol | - | - | -
Hydrolysis of TyrTyr | H2O + Tyrosyl-Tyrosine -> 2 tyrosine | cytosol | - | - | -
Hydrolysis of TyrValMet | 2 H2O + Tyrosyl-Valyl-Methionine -> methionine + tyrosine + valine | cytosol | - | - | -
Hydrolysis of ValArgGly | 2 H2O + Valyl-Arginyl-Glycine -> arginine + glycine + valine | cytosol | - | - | -
Hydrolysis of ValHisAsn | 2 H2O + Valyl-Histidyl-Asparagine -> asparagine + histidine + valine | cytosol | - | - | -
Hydrolysis of ValLeuPhe | 2 H2O + Valyl-Leucyl-Phenylalanine -> leucine + phenylalanine + valine | cytosol | - | - | -
Hydrolysis of ValLysTyr | 2 H2O + Valyl-Lysyl-Tyrosine -> lysine + tyrosine + valine | cytosol | - | - | -
Hydrolysis of ValPheArg | 2 H2O + Valyl-Phenylalanyl-Arginine -> arginine + phenylalanine + valine | cytosol | - | - | -
Hydrolysis of ValProTrp | 2 H2O + Valyl-Prolyl-Tryptophan -> proline + tryptophan + valine | cytosol | - | - | -
Hydrolysis of ValSerArg | 2 H2O + Valyl-Seryl-Arginine -> arginine + serine + valine | cytosol | - | - | -
Hydrolysis of ValTrpPhe | 2 H2O + Valyl-Tryptophanyl-Phenylalanine -> phenylalanine + tryptophan + valine | cytosol | - | - | -
Hydrolysis of ValTrpVal | 2 H2O + Valyl-Tryptophanyl-Valine -> tryptophan + 2 valine | cytosol | - | - | -
Hydrolysis of ValVal | H2O + Valyl-Valine -> 2 valine | cytosol | - | - | -
Hydrolysis of TrpGlyAsp | 2 H2O + Tryptophanyl-Glycyl-Aspartate -> aspartate + glycine + tryptophan | cytosol | - | - | -
Hydrolysis of Glycylleucine | H2O + Glycylleucine -> glycine + leucine | cytosol | 3.4.13.- | DPEP1 or CNDP2 | 4074331, 964683
Hydrolysis of Glycylphenylalanine | H2O + Glycyl-Phenylalanine -> glycine + phenylalanine | cytosol | - | - | -
Hydrolysis of Prolylglycine | H2O + Glycylproline -> glycine + proline | cytosol | 3.4.13.9 | PEPD | 14580160, 2317925, 18340504, 5817414

Genes: CNDP2, CNDP1, TPP1, LAP3, PEPD, DPEP1

Subsystem: Peptide metabolism